One subsystem of 1127699.140 (emmamglass/ProbioticsAndWomensHealth), a genome-scale metabolic model of Hoylesella saccharolytica F0055: 4 reactions and 3 genes.
The model file names no subsystems; reactions are grouped by the subsystem or pathway that their identifiers have in BiGG, VMH, KEGG or MetaCyc, so a group may be only a fragment of its pathway.
The model names genes by KEGG entries, such as nio:NITINOP_2237. These are probably homologs, not this organism's own genes.

- 7-8-Diaminononanoate + ATP + CO2 => Dethiobiotin + ADP + Phosphate + 3 H+ in the cytosol. 7,8-Diaminononanoate:carbon-dioxide cyclo-ligase (EC 6.3.3.3), encoded by nio:NITINOP_2237.
- BIOT + ATP => Biotinyl-5-AMP + PPi in the cytosol. Biotin:CoA ligase (AMP-forming) (EC 6.2.1.11, 6.3.4.10, 6.3.4.11), encoded by pdn:HMPREF9137_0219.
- Apo-[carboxylase] + Biotinyl-5-AMP <=> Holo-[carboxylase] + AMP + 2 H+ in the cytosol. Biotinyl-5'-AMP:apo-[carboxylase] ligase (AMP-forming) (EC 6.3.4.10, 6.3.4.11, 6.3.4.15), encoded by pdn:HMPREF9137_0219.
- Pimeloyl-CoA + L-Alanine + H+ <=> 8-Amino-7-oxononanoate + CoA + CO2 in the cytosol. 6-Carboxyhexanoyl-Coa:L-Alanine C-Carboxyhexanoyltransferase (Decarboxylating) (EC 2.3.1.47), encoded by poc:NCTC13071_01866.

Subsystem: Biotin metabolism